L-proline biosynthesis I in an organism or community that the file does not name
Subsystem of GCA_900537995.1 (dienerlab/2026_strain_course), a genome-scale metabolic model of an organism or community that the file does not name. It holds 9 reactions and 3 genes.

- ATP + L-Glutamate <-> ADP + L-Glutamyl 5-phosphate in the cytosol. ATP:L-glutamate 5-phosphotransferase (EC 2.7.2.11), encoded by LR027880_1_1780. KEGG R00239; MetaNetX MNXR100277.
- H+ + NADPH + L-Glutamyl 5-phosphate -> Phosphate + NADP + L-Glutamate5-semialdehyde in the cytosol. L-glutamate-5-semialdehyde:NADP+ 5-oxidoreductase (phosphorylating) (EC 1.2.1.41), encoded by LR027880_1_1783. KEGG R03313; MetaNetX MNXR99896.
- L-Glutamate5-semialdehyde -> H2O + H+ + 1-Pyrroline-5-carboxylate in the cytosol. L-glutamate 5-semialdehyde dehydratase (spontaneous), no gene assigned. KEGG R03314; MetaNetX MNXR99897.
- 2 H+ + NADH + 1-Pyrroline-5-carboxylate -> NAD + L-Proline in the cytosol. L-Proline:NAD+ 5-oxidoreductase (EC 1.5.1.2), encoded by LR027880_1_3162. KEGG R01248; MetaNetX MNXR102303.
- L-Proline + Ubiquinone-8 -> H+ + 1-Pyrroline-5-carboxylate + Ubiquinol-8 in the cytosol. proline oxidase (EC 1.5.1.2), encoded by LR027880_1_3162.
- 2 H+ + NADPH + 1-Pyrroline-5-carboxylate -> NADP + L-Proline in the cytosol. L-Proline:NADP+ 5-oxidoreductase (EC 1.5.1.2), encoded by LR027880_1_3162. KEGG R01251; MetaNetX MNXR102302.
- NAD + trans-4-Hydroxy-L-proline -> 2 H+ + NADH + 3-Hydroxy-L-1-pyrroline-5-carboxylate in the cytosol. trans-4-Hydroxy-L-proline:NAD+ 5-oxidoreductase (EC 1.5.1.2), encoded by LR027880_1_3162. KEGG R03291; MetaNetX MNXR100698.
- NADP + trans-4-Hydroxy-L-proline -> 2 H+ + NADPH + 3-Hydroxy-L-1-pyrroline-5-carboxylate in the cytosol. trans-4-Hydroxy-L-proline:NADP+ 5-oxidoreductase (EC 1.5.1.2), encoded by LR027880_1_3162. KEGG R03293; MetaNetX MNXR100699.
- NADPH + L-Glutamyl 1-phosphate -> Phosphate + NADP + L-Glutamate1-semialdehyde in the cytosol. (S)-4-Amino-5-oxopentanoate:NADP+ 5-oxidoreductase (EC 1.2.1.41), encoded by LR027880_1_1783.

Genes: LR027880_1_1780, LR027880_1_3162, LR027880_1_1783